A KEGG organism pathway
Organism: Staphylococcus aureus subsp. aureus FDAARGOS_5 (Prokaryotes > Bacteria > Bacilli > Staphylococcus)
Projected from a reference pathway through KEGG orthologs, so not all of it need apply to this organism.

[Reactions]
5-Oxoproline => L-Glutamate. ATP + 5-Oxoproline + 2 H2O <=> ADP + Orthophosphate + L-Glutamate (R00251, EC 3.5.2.9). Catalysed by 5-oxoprolinase (ATP-hydrolysing) subunit A: X998_1628.
Glutathione => Glutathione disulfide. Hydrogen peroxide + 2 Glutathione <=> Glutathione disulfide + 2 H2O (R00274, EC 1.11.1.9). Catalysed by glutathione peroxidase: X998_1307, X998_2603.
Glutathione => Cys-Gly + L-Glutamate. Glutathione + H2O <=> Cys-Gly + L-Glutamate (R00494, EC 3.4.19.13). Catalysed by gamma-glutamyltranspeptidase / glutathione hydrolase: ggt (X998_0185).
Cys-Gly => Glycine + L-Cysteine. Cys-Gly + H2O <=> L-Cysteine + Glycine (R00899, EC 3.4.11.1). Catalysed by leucyl aminopeptidase: X998_0920.
Glutathione + L-Amino acid => (5-L-Glutamyl)-L-amino acid + Cys-Gly. Glutathione + L-Amino acid <=> Cys-Gly + (5-L-Glutamyl)-L-amino acid (R01262, EC 2.3.2.2). Catalysed by gamma-glutamyltranspeptidase / glutathione hydrolase: ggt.
R-S-Glutathione => R-S-Cysteinylglycine + L-Glutamate. R-S-Glutathione + H2O <=> R-S-Cysteinylglycine + L-Glutamate (R03916, EC 2.3.2.2). Catalysed by gamma-glutamyltranspeptidase / glutathione hydrolase: ggt.
R-S-Cysteinylglycine => S-Substituted L-cysteine + Glycine. R-S-Cysteinylglycine + H2O <=> S-Substituted L-cysteine + Glycine (R04951, EC 3.4.11.1). Catalysed by leucyl aminopeptidase: X998_0920.
NADP+ => NADPH. Isocitrate + NADP+ <=> 2-Oxoglutarate + CO2 + NADPH + H+ (R00267, EC 1.1.1.42). Catalysed by isocitrate dehydrogenase: X998_1708.
NADP+ => NADPH. 6-Phospho-D-gluconate + NADP+ <=> D-Ribulose 5-phosphate + CO2 + NADPH + H+ (R01528, EC 1.1.1.44). Catalysed by 6-phosphogluconate dehydrogenase: X998_1522.
NADP+ => NADPH. beta-D-Glucose 6-phosphate + NADP+ <=> D-Glucono-1,5-lactone 6-phosphate + NADPH + H+ (R02736, EC 1.1.1.363, 1.1.1.49). Catalysed by glucose-6-phosphate 1-dehydrogenase: X998_1516.

This pathway is Glutathione metabolism - Staphylococcus aureus subsp. aureus FDAARGOS_5.
KEGG pathway sauf00480
Class: Metabolism > Metabolism of other amino acids
